Galactose metabolism in Porphyromonas gingivalis 381
Subsystem of 1403335.5 (emmamglass/PATHGENN), a genome-scale metabolic model of Porphyromonas gingivalis 381. It holds 12 reactions and 9 genes.
The model file names no subsystems; reactions are grouped by the subsystem or pathway that their identifiers have in BiGG, VMH, KEGG or MetaCyc, so a group may be only a fragment of its pathway.
The model names genes by KEGG entries, such as pgn:PGN_1045. These are probably homologs, not this organism's own genes.

- beta-Lactose + H2O <=> beta D-Galactose + ALPHA-D-GLUCOSE in the cytosol. Lactose galactohydrolase (EC 3.2.1.108), encoded by pgn:PGN_1045 or alus:STSP2_02529 or pgn:PGN_0701.
- Melibiose + H2O <=> alpha-D-Galactose + ALPHA-D-GLUCOSE in the cytosol. Melibiose Galactohydrolase (EC 3.2.1.22), encoded by pgn:PGN_2032.
- Melitose + H2O <=> Sucrose + alpha-D-Galactose in the cytosol. R06070 (EC 3.2.1.-, 3.2.1.22), encoded by pgn:PGN_2032.
- H2O + Sucrose <=> D-Fructose + ALPHA-D-GLUCOSE in the cytosol. Sucrose Alpha-Glucohydrolase (EC 3.2.1.10, 3.2.1.20, 3.2.1.26), encoded by bvs:BARVI_12955.
- Stachyose + H2O <=> Melitose + alpha-D-Galactose in the cytosol. R03634 (EC 3.2.1.22), encoded by pgn:PGN_2032.
- Manninotriose + H2O <=> Galactose + Melibiose in the cytosol. Manninotriose Galactohydrolase (EC 3.2.1.22), encoded by pgn:PGN_2032.
- Galactose + ATP <=> D-Galactose 1-phosphate + ADP + H+ in the cytosol. ATP:D-galactose 1-phosphotransferase (EC 2.7.1.6), encoded by pgn:PGN_0484.
- Galactosylglycerol + H2O <=> Glycerol + Galactose in the cytosol. Galactosylglycerol Galactohydrolase (EC 3.2.1.22), encoded by pgn:PGN_2032.
- Melibiitol + H2O <=> Sorbitol + Galactose in the cytosol. Melibiitol Galactohydrolase (EC 3.2.1.22), encoded by pgn:PGN_2032.
- Epimelibiose + H2O <=> D-Mannose + Galactose in the cytosol. Epimelibiose Galactohydrolase (EC 3.2.1.22), encoded by pgn:PGN_2032.
- Galactinol + H2O <=> Galactose + L-Inositol in the cytosol. 3-O-Alpha-D-Galactosyl-1D-Myo-Inositol Galactohydrolase (EC 3.2.1.22), encoded by pgn:PGN_2032.
- UDP-glucose <=> UDP-galactose in the cytosol. 4-epimerase (EC 5.1.3.2), encoded by pgn:PGN_1886 or tcb:TCARB_0883 or pgn:PGN_1614.